431947.7 (emmamglass/PATHGENN): Sphingolipid metabolism
Organism: Porphyromonas gingivalis ATCC 33277
3 reactions and 5 genes.
The model file names no subsystems; reactions are grouped by the subsystem or pathway that their identifiers have in BiGG, VMH, KEGG or MetaCyc, so a group may be only a fragment of its pathway.
The model names genes by KEGG entries, such as pgn:PGN_2032. These are probably homologs, not this organism's own genes.

1. Digalactosylceramide galactohydrolase (rxn33707_c), EC 3.2.1.22
   Digalactosylceramide + H2O <=> beta D-Galactose + Cerebroside  (cytosol)
   Genes: pgn:PGN_2032

2. Acylneuraminyl hydrolase (rxn15443_c), EC 3.2.1.18
   5-acetamido-3,5-dideoxy-D-glycero-beta-D-galacto-non-2-ulopyranosonate + Cerebroside <=> GM4 + H2O  (cytosol)
   Genes: pgn:PGN_1608

3. R06099 (rxn15402_c), EC 3.2.1.23
   LacCer + H2O <=> Glucocerebroside + alpha-D-Galactose  (cytosol)
   Genes: alus:STSP2_02529 or pgn:PGN_1045 or pgn:PGN_0701

Genes: pgn:PGN_2032, alus:STSP2_02529, pgn:PGN_1045, pgn:PGN_0701, pgn:PGN_1608